# Biosynthesis of amino acids - Stegodyphus dumicola
KEGG pathway sdm01230
Organism: Stegodyphus dumicola (Eukaryotes > Animals > other Arthropods > Chelicerates)
The steps and any description are KEGG's general ones. This genome's genes are matched to them by orthology.
Class: Pathway map

This map presents a modular architecture of the biosynthesis pathways of twenty amino acids, which may be viewed as consisting of the core part and its extensions. The core part is the KEGG module for conversion of three-carbon compounds from glyceraldehyde-3P to pyruvate, together with the pathways around serine and glycine. This KEGG module is the most conserved one in the KEGG MODULE database and is found in almost all the completely sequenced genomes. The extensions are the pathways containing the reaction modules RM001, RM033, RM032, and RM002 for biosynthesis of branched-chain amino acids (left) and basic amino acids (bottom), and the pathways for biosynthesis of histidine and aromatic amino acids (top right). It is interesting to note that the so-called essential amino acids that cannot be synthesized in human and other organisms generally appear in these extensions. Furthermore, the bottom extension of basic amino acids appears to be most divergent containing multiple pathways for lysine biosynthesis and multiple gene sets for arginine biosynthesis.

Glycolysis, core module involving three-carbon compounds (module M00002, complete in this genome)
1. Glycerone phosphate <=> D-Glyceraldehyde 3-phosphate. D-Glyceraldehyde 3-phosphate <=> Glycerone phosphate (R01015, EC 5.3.1.1). Catalysed by triosephosphate isomerase (TIM): Tpi (118185337).
2. D-Glyceraldehyde 3-phosphate <=> 3-Phospho-D-glyceroyl phosphate. D-Glyceraldehyde 3-phosphate + Orthophosphate + NAD+ <=> 3-Phospho-D-glyceroyl phosphate + NADH + H+ (R01061, EC 1.2.1.12). Catalysed by glyceraldehyde 3-phosphate dehydrogenase (phosphorylating): 118179598.
3. 3-Phospho-D-glyceroyl phosphate <=> 3-Phospho-D-glycerate. ATP + 3-Phospho-D-glycerate <=> ADP + 3-Phospho-D-glyceroyl phosphate (R01512, EC 2.7.2.3). Catalysed by phosphoglycerate kinase: Pgk (118192398).
4. 3-Phospho-D-glycerate <=> 2-Phospho-D-glycerate. 2-Phospho-D-glycerate <=> 3-Phospho-D-glycerate (R01518, EC 5.4.2.12). Catalysed by 2,3-bisphosphoglycerate-independent phosphoglycerate mutase: 118189005.
5. 2-Phospho-D-glycerate <=> Phosphoenolpyruvate. 2-Phospho-D-glycerate <=> Phosphoenolpyruvate + H2O (R00658, EC 4.2.1.11). Catalysed by enolase 1/2/3: Eno (118202267).
6. Phosphoenolpyruvate => Pyruvate. ATP + Pyruvate <=> ADP + Phosphoenolpyruvate (R00200, EC 2.7.1.40). Catalysed by pyruvate kinase: LOC118197869 (118197869), LOC118201816 (118201816).

Citrate cycle, first carbon oxidation, oxaloacetate => 2-oxoglutarate (module M00010, complete in this genome)
1. Oxaloacetate + Acetyl-CoA => Citrate. Citrate + CoA <=> Acetyl-CoA + H2O + Oxaloacetate (R00351, EC 2.3.3.1). Catalysed by citrate synthase: 118193169, kdn (118195540).
2. Citrate => Isocitrate. Citrate <=> cis-Aconitate + H2O (R01325, EC 4.2.1.3). Catalysed by aconitate hydratase: LOC118185482 (118185482), LOC118190728 (118190728). Then: Isocitrate <=> cis-Aconitate + H2O (R01900, EC 4.2.1.3). Catalysed by aconitate hydratase: LOC118185482, LOC118190728. Alternatively: Citrate <=> Isocitrate (R01324, EC 4.2.1.3). Catalysed by aconitate hydratase: LOC118185482, LOC118190728.
3. Isocitrate => 2-Oxoglutarate. Isocitrate + NADP+ <=> Oxalosuccinate + NADPH + H+ (R01899, EC 1.1.1.42). Catalysed by isocitrate dehydrogenase: 118188276, Idh (118199868). Then: Oxalosuccinate <=> 2-Oxoglutarate + CO2 (R00268, EC 1.1.1.42). Catalysed by isocitrate dehydrogenase: 118188276, Idh. Alternatively: Isocitrate + NADP+ <=> 2-Oxoglutarate + CO2 + NADPH + H+ (R00267, EC 1.1.1.42). Catalysed by isocitrate dehydrogenase: 118188276, Idh. Alternatively: Isocitrate + NAD+ <=> 2-Oxoglutarate + CO2 + NADH + H+ (R00709, EC 1.1.1.41). Catalysed by isocitrate dehydrogenase (NAD+): Idh3a (118186053), 118192816, Idh3g (118200047).

Serine biosynthesis, glycerate-3P => serine (module M00020, complete in this genome)
1. 3-Phospho-D-glycerate <=> 3-Phosphonooxypyruvate. 3-Phospho-D-glycerate + NAD+ <=> 3-Phosphonooxypyruvate + NADH + H+ (R01513, EC 1.1.1.95). Catalysed by D-3-phosphoglycerate dehydrogenase / 2-oxoglutarate reductase: 118182304.
2. 3-Phosphonooxypyruvate <=> O-Phospho-L-serine. O-Phospho-L-serine + 2-Oxoglutarate <=> 3-Phosphonooxypyruvate + L-Glutamate (R04173, EC 2.6.1.52). Catalysed by phosphoserine aminotransferase: 118195351.
3. O-Phospho-L-serine => L-Serine. O-Phospho-L-serine + H2O <=> L-Serine + Orthophosphate (R00582, EC 3.1.3.3). Catalysed by phosphoserine phosphatase: 118184672, 118188875.

Cysteine biosynthesis, homocysteine + serine => cysteine (module M00338, complete in this genome)
1. L-Serine + L-Homocysteine => L-Cystathionine. L-Serine + L-Homocysteine <=> L-Cystathionine + H2O (R01290, EC 4.2.1.22). Catalysed by cystathionine beta-synthase: Cbs (118198327).
2. L-Cystathionine => L-Cysteine. L-Cystathionine + H2O <=> L-Cysteine + Ammonia + 2-Oxobutanoate (R01001, EC 4.4.1.1). Catalysed by cystathionine gamma-lyase: Cth (118191143), 118196591.

Pentose phosphate pathway, non-oxidative phase, fructose-6P => ribose-5P (module M00007, partly present)
1. D-Fructose 6-phosphate + D-Glyceraldehyde 3-phosphate <=> D-Erythrose 4-phosphate + D-Xylulose 5-phosphate (R01067, EC 2.2.1.1). Catalysed by transketolase: 118189106, 118203459.
2. D-Erythrose 4-phosphate + D-Fructose 6-phosphate <=> Sedoheptulose 7-phosphate + D-Glyceraldehyde 3-phosphate. Sedoheptulose 7-phosphate + D-Glyceraldehyde 3-phosphate <=> D-Erythrose 4-phosphate + D-Fructose 6-phosphate (R08575, EC 2.2.1.2). Catalysed by transaldolase: Taldo (118194966).
3. Sedoheptulose 7-phosphate + D-Glyceraldehyde 3-phosphate <=> D-Ribose 5-phosphate + D-Xylulose 5-phosphate (R01641, EC 2.2.1.1). Catalysed by transketolase: 118189106, 118203459.
4. D-Xylulose 5-phosphate <=> D-Ribulose 5-phosphate. Reaction R01529. No gene is listed for this step.
5. D-Ribulose 5-phosphate <=> D-Ribose 5-phosphate. D-Ribose 5-phosphate <=> D-Ribulose 5-phosphate (R01056, EC 5.3.1.6). Catalysed by ribose 5-phosphate isomerase A: Rpi (118205682); ribose 5-phosphate isomerase B: 118180678, 118192319.

Urea cycle (module M00029, partly present)
1. Ammonia => Carbamoyl phosphate. Reaction R00149. No gene is listed for this step.
2. Carbamoyl phosphate + L-Ornithine => L-Citrulline. Reaction R01398. No gene is listed for this step.
3. L-Citrulline + L-Aspartate => N-(L-Arginino)succinate. ATP + L-Citrulline + L-Aspartate <=> AMP + Diphosphate + N-(L-Arginino)succinate (R01954, EC 6.3.4.5). Catalysed by argininosuccinate synthase: Ass (118189514).
4. N-(L-Arginino)succinate => L-Arginine + Fumarate. N-(L-Arginino)succinate <=> Fumarate + L-Arginine (R01086, EC 4.3.2.1). Catalysed by argininosuccinate lyase: Argl (118201188).
5. L-Arginine => L-Ornithine + Urea. L-Arginine + H2O <=> L-Ornithine + Urea (R00551, EC 3.5.3.1). Catalysed by arginase: 118185742.

Further reactions
3-Methyl-2-oxobutanoic acid <=> L-Valine. L-Valine + 2-Oxoglutarate <=> 3-Methyl-2-oxobutanoic acid + L-Glutamate (R01214, EC 2.6.1.42). Catalysed by branched-chain amino acid aminotransferase: Bcat (118187927).
(S)-3-Methyl-2-oxopentanoic acid <=> L-Isoleucine. L-Isoleucine + 2-Oxoglutarate <=> (S)-3-Methyl-2-oxopentanoic acid + L-Glutamate (R02199, EC 2.6.1.42). Catalysed by branched-chain amino acid aminotransferase: Bcat.
meso-2,6-Diaminoheptanedioate => L-Lysine. meso-2,6-Diaminoheptanedioate <=> L-Lysine + CO2 (R00451, EC 4.1.1.20). Catalysed by diaminopimelate decarboxylase: 118194632.
L-Methionine => S-Adenosyl-L-methionine. Orthophosphate + Diphosphate + S-Adenosyl-L-methionine <=> ATP + L-Methionine + H2O (R00177, EC 2.5.1.6). Catalysed by S-adenosylmethionine synthetase: LOC118194159 (118194159), LOC118194932 (118194932), LOC118198038 (118198038).
D-Fructose 6-phosphate <=> D-Fructose 1,6-bisphosphate. ATP + D-Fructose 6-phosphate <=> ADP + D-Fructose 1,6-bisphosphate (R00756, EC 2.7.1.11). Catalysed by 6-phosphofructokinase 1: 118185622, 118196110.
D-Fructose 1,6-bisphosphate <=> D-Glyceraldehyde 3-phosphate. D-Fructose 1,6-bisphosphate <=> Glycerone phosphate + D-Glyceraldehyde 3-phosphate (R01068, EC 4.1.2.13). Catalysed by fructose-bisphosphate aldolase, class I: Ald1 (118181440).
Phenylpyruvate => L-Phenylalanine. L-Phenylalanine + 2-Oxoglutarate <=> Phenylpyruvate + L-Glutamate (R00694, EC 2.6.1.1). Catalysed by aspartate aminotransferase, cytoplasmic: Got1 (118201512), 118202878; aspartate aminotransferase, mitochondrial: Got2 (118186987).
3-(4-Hydroxyphenyl)pyruvate => L-Tyrosine. L-Tyrosine + 2-Oxoglutarate <=> 3-(4-Hydroxyphenyl)pyruvate + L-Glutamate (R00734, EC 2.6.1.1). Catalysed by aspartate aminotransferase, cytoplasmic: Got1, 118202878; aspartate aminotransferase, mitochondrial: Got2.
D-Ribose 5-phosphate => 5-Phospho-alpha-D-ribose 1-diphosphate. ATP + D-Ribose 5-phosphate <=> AMP + 5-Phospho-alpha-D-ribose 1-diphosphate (R01049, EC 2.7.6.1). Catalysed by ribose-phosphate pyrophosphokinase: 118184813, 118198091.
Pyruvate => Oxaloacetate. ATP + Pyruvate + HCO3- <=> ADP + Orthophosphate + Oxaloacetate (R00344, EC 6.4.1.1). Catalysed by pyruvate carboxylase: PCB (118188376).
L-Aspartate <=> Oxaloacetate. L-Aspartate + 2-Oxoglutarate <=> Oxaloacetate + L-Glutamate (R00355, EC 2.6.1.1). Catalysed by aspartate aminotransferase, cytoplasmic: Got1, 118202878; aspartate aminotransferase, mitochondrial: Got2.
L-Glutamate => L-Glutamine. ATP + L-Glutamate + Ammonia <=> ADP + Orthophosphate + L-Glutamine (R00253, EC 6.3.1.2). Catalysed by glutamine synthetase: 118186821, 118188552, 118201922.
L-Threonine <=> Glycine. L-Threonine <=> Glycine + Acetaldehyde (R00751, EC 4.1.2.48). Catalysed by threonine aldolase: 118180797, 118205920.
Glycine <=> L-Serine. 5,10-Methylenetetrahydrofolate + Glycine + H2O <=> Tetrahydrofolate + L-Serine (R00945, EC 2.1.2.1). Catalysed by glycine hydroxymethyltransferase: 118180680, 118185018, 118189068, Shmt (118196785).
2-Oxoglutarate <=> L-Glutamate. L-Alanine + 2-Oxoglutarate <=> Pyruvate + L-Glutamate (R00258, EC 2.6.1.2). Catalysed by alanine transaminase: 118182824, 118187885, 118198631, 118202567.
L-Phenylalanine => L-Tyrosine. Tetrahydrobiopterin + L-Phenylalanine + Oxygen <=> Dihydrobiopterin + L-Tyrosine + H2O (R01795, EC 1.14.16.1). Catalysed by phenylalanine-4-hydroxylase: Hn (118190837).
L-Leucine <=> 4-Methyl-2-oxopentanoate. L-Leucine + 2-Oxoglutarate <=> 4-Methyl-2-oxopentanoate + L-Glutamate (R01090, EC 2.6.1.42). Catalysed by branched-chain amino acid aminotransferase: Bcat.

Other genes on the map
118187282: putative glutamate synthase [NADPH] isoform X1 [K00264; EC 1.4.1.14]
118187991: putative glutamate synthase [NADPH] [K00264; EC 1.4.1.14]

Modules complete in this genome
Serine biosynthesis, glycerate-3P => serine (M00020)
Cysteine biosynthesis, homocysteine + serine => cysteine (M00338)
Citrate cycle, first carbon oxidation, oxaloacetate => 2-oxoglutarate (M00010)
Glycolysis, core module involving three-carbon compounds (M00002)
PRPP biosynthesis, ribose-5P => PRPP (M00005)
